# Cardiolipin Biosynthesis CL(10:0/i-19:0/21:0/21:0) (SMP0182210)

Organism: Homo sapiens
Category: Metabolite Pathway / Metabolic

## Summary
Cardiolipin (CL) is an important component of the inner mitochondrial membrane where it constitutes about 20% of the total lipid composition. It is essential for the optimal function of numerous enzymes that are involved in mitochondrial energy metabolism (Wikipedia). Cardiolipin biosynthesis occurs mainly in the mitochondria, but there also exists an alternative synthesis route for CDP-diacylglycerol that takes place in the endoplasmic reticulum. This second route may supplement this pathway. All membrane-localized enzymes are coloured dark green in the image. First, dihydroxyacetone phosphate (or glycerone phosphate) from glycolysis is used by the cytosolic enzyme glycerol-3-phosphate dehydrogenase [NAD(+)] to synthesize sn-glycerol 3-phosphate. Second, the mitochondrial outer membrane enzyme glycerol-3-phosphate acyltransferase esterifies an acyl-group to the sn-1 position of sn-glycerol 3-phosphate to form 1-acyl-sn-glycerol 3-phosphate (lysophosphatidic acid or LPA). Third, the enzyme 1-acyl-sn-glycerol-3-phosphate acyltransferase converts LPA into phosphatidic acid (PA or 1,2-diacyl-sn-glycerol 3-phosphate) by esterifying an acyl-group to the sn-2 position of the glycerol backbone. PA is then transferred to the inner mitochondrial membrane to continue cardiolipin synthesis. Fourth, magnesium-dependent phosphatidate cytidylyltransferase catalyzes the conversion of PA into CDP-diacylglycerol. Fifth, CDP-diacylglycerol--glycerol-3-phosphate 3-phosphatidyltransferase synthesizes phosphatidylglycerophosphate (PGP). Sixth, phosphatidylglycerophosphatase and protein-tyrosine phosphatase dephosphorylates PGP to form phosphatidylglycerol (PG). Last, cardiolipin synthase catalyzes the synthesis of cardiolipin by transferring a phosphatidyl group from a second CDP-diacylglycerol to PG. It requires a divalent metal cation cofactor.

## References
PMID 16678169, PMID 21173190, PMID 22409430, PMID 16460752, PMID 24549054, PMID 7772607, PMID 14702039, PMID 17974005